Arginine and proline metabolism in Chlamydia caviae GPIC
Subsystem of KBase model GCF_000007605.1, a genome-scale metabolic model of Chlamydia caviae GPIC. It holds 5 reactions and 1 gene.
The model file names no subsystems; reactions are grouped by the subsystem or pathway that their identifiers have in BiGG, VMH, KEGG or MetaCyc, so a group may be only a fragment of its pathway.

1. L-glutamate 5-semialdehyde dehydratase (spontaneous)
   L-Glutamate5-semialdehyde => H2O + H+ + 1-Pyrroline-5-carboxylate  (cytosol)
   KEGG R03314

2. L-Proline:NAD+ 5-oxidoreductase, EC 1.5.1.2
   NADH + 2 H+ + 1-Pyrroline-5-carboxylate => NAD + L-Proline  (cytosol)
   KEGG R01248

3. L-arginine carboxy-lyase (agmatine-forming), EC 4.1.1.19
   L-Arginine + H+ => CO2 + Agmatine  (cytosol)
   Genes: CCA_RS03660
   KEGG R00566

4. L-Ornithine:2-oxo-acid aminotransferase, EC 2.6.1.13
   L-Glutamate + L-Glutamate5-semialdehyde => 2-Oxoglutarate + Ornithine  (cytosol)
   KEGG R00667

5. L-ornithine carboxy-lyase (putrescine-forming), EC 4.1.1.17
   Ornithine + H+ => CO2 + Putrescine  (cytosol)
   KEGG R00670